Murein Biosynthesis in an organism or community that the file does not name
Subsystem of SRR9206167.asm1 (Gibbons-Lab/2021_microbiome_course_data), a genome-scale metabolic model of an organism or community that the file does not name. It holds 8 reactions and 5 genes.
The model file names no subsystems; reactions are grouped by the subsystem or pathway that their identifiers have in BiGG, VMH, KEGG or MetaCyc, so a group may be only a fragment of its pathway.

1. Murein polymerizing transglycosylase (MPTG)
   2 Undecaprenyl-diphospho-N-acetylmuramoyl-(N-acetylglucosamine)-L-ala-D-glu-meso-2,6-diaminopimeloyl-D-ala-D-ala [cytosol] => 2 H+ [cytosol] + Two linked disacharide pentapeptide murein units (uncrosslinked, middle of chain) [periplasm] + 2 Undecaprenyl diphosphate [cytosol]
   Genes: k141_28_87 or k141_2_135 or k141_55_40 or (k141_28_87 and k141_2_135) or (k141_2_135 and k141_55_40)

2. Murein crosslinking transpeptidase 1A:(A2pm->D-ala) (periplasm) (MCTP1App)
   Two linked disacharide pentapeptide murein units (uncrosslinked, middle of chain) => D-Alanine + Two disacharide linked murein units, pentapeptide crosslinked tetrapeptide (A2pm->D-ala) (middle of chain)  (periplasm)
   Genes: k141_28_87 or k141_2_136 or k141_30_81 or (k141_28_87 and k141_30_81)

3. Murein L,D-carboxypeptidase (murein5px4p) (periplasm) (MLDCP1App), EC 3.4.17.13
   H2O + Two disacharide linked murein units, pentapeptide crosslinked tetrapeptide (A2pm->D-ala) (middle of chain) => D-Alanyl-D-alanine + Two disacharide linked murein units, tripeptide crosslinked tetrapeptide (A2pm->D-ala) (middle of chain)  (periplasm)

4. Murein crosslinking transpeptidase 1B:(A2pm->A2pm) (periplasm) (MCTP1Bpp)
   Two linked disacharide pentapeptide murein units (uncrosslinked, middle of chain) => D-Alanyl-D-alanine + Two disacharide linked murein units, pentapeptide corsslinked tripeptide (A2pm->A2pm) (middle of chain)  (periplasm)
   Genes: k141_28_87 or k141_2_136 or k141_30_81

5. Murein L,D-carboxypeptidase (murein5px3p) (periplasm) (MLDCP3App), EC 3.4.17.13
   H2O + Two disacharide linked murein units, pentapeptide corsslinked tripeptide (A2pm->A2pm) (middle of chain) => D-Alanyl-D-alanine + Two disacharide linked murein units, tripeptide crosslinked tripeptide (A2pm->A2pm) (middle of chain)  (periplasm)

6. Murein polymerizing transglycosylase 2 (three linked units) (MPTG2)
   Two linked disacharide pentapeptide murein units (uncrosslinked, middle of chain) [periplasm] + Undecaprenyl-diphospho-N-acetylmuramoyl-(N-acetylglucosamine)-L-ala-D-glu-meso-2,6-diaminopimeloyl-D-ala-D-ala [cytosol] => H+ [cytosol] + Three linked disacharide pentapeptide murein units (uncrosslinked, middle of chain) [periplasm] + Undecaprenyl diphosphate [cytosol]
   Genes: k141_28_87 or k141_2_135 or k141_55_40 or (k141_28_87 and k141_2_135) or (k141_2_135 and k141_55_40)

7. Murein crosslinking transpeptidase 1A:(A2pm->D-ala) (periplasm) (MCTP2App)
   Three linked disacharide pentapeptide murein units (uncrosslinked, middle of chain) => 2 D-Alanine + Three disacharide linked murein units (pentapeptide crosslinked tetrapeptide (A2pm->D-ala) tetrapeptide corsslinked tetrapeptide (A2pm->D-ala)) (middle of chain)  (periplasm)
   Genes: k141_28_87 or k141_2_136 or k141_30_81 or (k141_28_87 and k141_30_81)

8. Murein D,D-carboxypeptidase (murein5px4px4p) (periplasm) (MDDCP2pp), EC 3.4.16.4
   H2O + Three disacharide linked murein units (pentapeptide crosslinked tetrapeptide (A2pm->D-ala) tetrapeptide corsslinked tetrapeptide (A2pm->D-ala)) (middle of chain) => D-Alanine + Three disacharide linked murein units (tetrapeptide crosslinked tetrapeptide (A2pm->D-ala) & tetrapeptide corsslinked tetrapeptide (A2pm->D-ala)) (middle of chain)  (periplasm)